Microbial metabolism in diverse environments - Terasakiella halodenitrificans LRMN1-isolate
KEGG pathway thaf01120
Organism: Terasakiella halodenitrificans LRMN1-isolate (Prokaryotes > Bacteria > Alphaproteobacteria > Rhodospirillales)
The steps and any description are KEGG's general ones. This genome's genes are matched to them by orthology.
Only part of this genome's gene assignments is listed here.
Class: Pathway map

[Reactions]
  (R)-Methylmalonyl-CoA <=> Succinyl-CoA (R00833, EC 5.4.99.2). Catalysed by methylmalonyl-CoA mutase: scpA (ACNI26_03760).
  Succinate <=> Succinyl-CoA. ATP + Succinate + CoA <=> ADP + Orthophosphate + Succinyl-CoA (R00405, EC 6.2.1.5). Catalysed by succinyl-CoA synthetase alpha subunit: sucD (ACNI26_00320); succinyl-CoA synthetase beta subunit: sucC (ACNI26_00325).
  Sulfate <=> Adenylyl sulfate. ATP + Sulfate <=> Diphosphate + Adenylyl sulfate (R00529, EC 2.7.7.4). Catalysed by sulfate adenylyltransferase subunit 2: cysD (ACNI26_01520).
  Nitrite <=> Nitrate. Nitrite + Acceptor + H2O <=> Nitrate + Reduced acceptor (R00798, EC 1.7.99.-). Catalysed by nitrate reductase (cytochrome): napA (ACNI26_17170).
  Pyruvate <=> Phosphoenolpyruvate. ATP + Pyruvate <=> ADP + Phosphoenolpyruvate (R00200, EC 2.7.1.40). Catalysed by pyruvate kinase: pyk (ACNI26_11885).
  4-Aminobutanoate <=> Succinate semialdehyde. 4-Aminobutanoate + 2-Oxoglutarate <=> Succinate semialdehyde + L-Glutamate (R01648, EC 2.6.1.19). Catalysed by 4-aminobutyrate aminotransferase: gabT (ACNI26_07015).
  4-Maleylacetoacetate <=> 4-Fumarylacetoacetate (R03181, EC 5.2.1.2). Catalysed by maleylacetoacetate isomerase: maiA (ACNI26_05465).
  2,3,4,5-Tetrahydrodipicolinate <=> (2S,4S)-4-Hydroxy-2,3,4,5-tetrahydrodipicolinate. 2,3,4,5-Tetrahydrodipicolinate + NAD+ + H2O <=> (2S,4S)-4-Hydroxy-2,3,4,5-tetrahydrodipicolinate + NADH + H+ (R04198, EC 1.17.1.8). Catalysed by 4-hydroxy-tetrahydrodipicolinate reductase: dapB (ACNI26_02330).
  2,3,4,5-Tetrahydrodipicolinate <=> (2S,4S)-4-Hydroxy-2,3,4,5-tetrahydrodipicolinate. 2,3,4,5-Tetrahydrodipicolinate + NADP+ + H2O <=> (2S,4S)-4-Hydroxy-2,3,4,5-tetrahydrodipicolinate + NADPH + H+ (R04199, EC 1.17.1.8). Catalysed by 4-hydroxy-tetrahydrodipicolinate reductase: dapB.
  2,3,4,5-Tetrahydrodipicolinate <=> N-Succinyl-2-L-amino-6-oxoheptanedioate. Succinyl-CoA + 2,3,4,5-Tetrahydrodipicolinate + H2O <=> CoA + N-Succinyl-2-L-amino-6-oxoheptanedioate (R04365, EC 2.3.1.117). Catalysed by 2,3,4,5-tetrahydropyridine-2,6-dicarboxylate N-succinyltransferase: dapD (ACNI26_00480).
